One subsystem of AGORA2 Acinetobacter baumannii OIFC065, a genome-scale metabolic model of Acinetobacter baumannii OIFC065, version 2.01: 13 reactions and 14 genes.

1. 4-amino-5-hydroxymethyl-2-methylpyrimidine synthetase
   5-amino-1-(5-phospho-D-ribosyl)imidazole + Water → 4-Amino-5-hydroxymethyl-2-methylpyrimidine + glycolaldehyde + 0.5 O2 + hydrogenphosphate  (cytosol)
   Genes: ACIN5065_RS07420

2. hydroxymethylpyrimidine kinase (ATP), EC 2.7.1.49
   4-Amino-5-hydroxymethyl-2-methylpyrimidine + ATP → 4-Amino-2-methyl-5-phosphomethylpyrimidine + ADP + proton  (cytosol)
   Genes: ACIN5065_RS16515

3. phosphomethylpyrimidine kinase, EC 2.7.4.7
   4-Amino-2-methyl-5-phosphomethylpyrimidine + ATP → 2-Methyl-4-amino-5-hydroxymethylpyrimidine diphosphate + ADP  (cytosol)
   Genes: 903932.3.2398_18.peg

4. thiamine-phosphate diphosphorylase, EC 2.5.1.3
   2-Methyl-4-amino-5-hydroxymethylpyrimidine diphosphate + 4-Methyl-5-(2-phosphoethyl)-thiazole + proton → Diphosphate + Thiamin monophosphate  (cytosol)
   Genes: ACIN5065_RS14370

5. thiamine-phosphate kinase, EC 2.7.4.16
   ATP + Thiamin monophosphate → ADP + Thiamine diphosphate  (cytosol)
   Genes: ACIN5065_RS08135

6. Thiamine-phosphate diphosphorylase
   2-Methyl-4-amino-5-hydroxymethylpyrimidine diphosphate + 4-Methyl-5-[2-(phosphonooxy)ethyl]-1,3-thiazole-2-carboxylate + 2 proton ⇌ Carbon dioxide + Diphosphate + Thiamin monophosphate  (cytosol)
   Genes: 903932.3.1950_5.peg

7. 4-amino-2-methyl-5-phosphomethylpyrimidine synthetase
   5-amino-1-(5-phospho-D-ribosyl)imidazole + Water + Nicotinamide adenine dinucleotide → 4-Amino-2-methyl-5-phosphomethylpyrimidine + 2 Formate + 3 proton + Nicotinamide adenine dinucleotide - reduced  (cytosol)

8. 4-amino-2-methyl-5-phosphomethylpyrimidine synthetase
   5-amino-1-(5-phospho-D-ribosyl)imidazole + S-Adenosyl-L-methionine → 4-Amino-2-methyl-5-phosphomethylpyrimidine + carbon monoxide + 5-Deoxyadenosine + Formate + 2 proton + L-methionine  (cytosol)
   Genes: 903932.3.542_16.peg

9. Glycine oxidase, EC 1.4.3.19
   Glycine + O2 → Hydrogen peroxide + Iminoglycine  (cytosol)
   Genes: 903932.3.2089.peg

10. Thiazole synthase
   1-deoxy-D-xylulose 5-phosphate + Iminoglycine + Thiocarboxy-[ThiS protein] ⇌ 2-[(2R,5Z)-2-Carboxy-4-methylthiazol-5(2H)-ylidene]ethyl phosphate + 2 Water + proton + [ThiS protein]  (cytosol)
   Genes: 903932.3.1705.peg

11. Glycine oxidase, EC 1.4.3.19, 1.4.3.3
   Glycine + Water + O2 → glyoxylate + Hydrogen peroxide + Ammonium  (cytosol)
   Genes: ACIN5065_RS15030

12. hydroxyethylthiazole kinase, EC 2.7.1.50
   4-Methyl-5-(2-hydroxyethyl)-thiazole + ATP → 4-Methyl-5-(2-phosphoethyl)-thiazole + ADP + proton  (cytosol)
   Genes: ACIN5065_RS17090

13. thiazole phosphate synthesis
   ATP + L-cysteine + 1-deoxy-D-xylulose 5-phosphate + L-tyrosine → 4-Hydroxy-benzyl alcohol + 4-Methyl-5-(2-phosphoethyl)-thiazole + L-alanine + AMP + Carbon dioxide + Water + proton + Diphosphate  (cytosol)
   Genes: ACIN5065_RS12385 and unknown genes and ACIN5065_RS13175 and ACIN5065_RS13180 and unknown gene

Subsystem: Thiamine metabolism